A KEGG organism pathway
Organism: Mus pahari (shrew mouse) (Eukaryotes > Animals > Mammals > Rodents) (part 5 of 15)
Projected from a reference pathway through KEGG orthologs, so not all of it need apply to this organism.

[Reaction sequence 48]
(4) Xanthine <=> Urate. Reaction R02103 (Xdh), as in step 7 of reaction sequence 15. Alternatively: Reaction R02107 (Xdh), as in step 7 of reaction sequence 15.

[Reaction sequence 49]
(1) L-Tyrosine <=> 3-Iodo-L-tyrosine. Hydroiodic acid + 3-Iodo-L-tyrosine <=> Iodine + L-Tyrosine (R03539, EC 1.11.1.8). Catalysed by thyroid peroxidase: Tpo (110324682).
(2) 3-Iodo-L-tyrosine <=> 3,5-Diiodo-L-tyrosine. Hydroiodic acid + 3,5-Diiodo-L-tyrosine <=> 3-Iodo-L-tyrosine + Iodine (R03973, EC 1.11.1.8). Catalysed by thyroid peroxidase: Tpo.
(3) 3,5-Diiodo-L-tyrosine <=> Triiodothyronine. 3-Iodo-L-tyrosine + 3,5-Diiodo-L-tyrosine + Hydrogen peroxide <=> Triiodothyronine + Dehydroalanine + 2 H2O (R03953, EC 1.11.1.8). Catalysed by thyroid peroxidase: Tpo.
(4) From the product of step 2: 3,5-Diiodo-L-tyrosine <=> Thyroxine. 2 3,5-Diiodo-L-tyrosine + Hydrogen peroxide <=> Thyroxine + Dehydroalanine + 2 H2O (R03208, EC 1.11.1.8). Catalysed by thyroid peroxidase: Tpo.

[Reaction sequence 50]
(1) L-Methionine <=> S-Adenosyl-L-methionine. Reaction R00177 (Mat2a, Mat1a, Mat2b), as in step 1 of reaction sequence 11.
(2) S-Adenosyl-L-methionine <=> S-Adenosyl-L-homocysteine. S-Adenosyl-L-methionine + DNA cytosine <=> S-Adenosyl-L-homocysteine + 5-Methylcytosine in DNA (R04858, EC 2.1.1.37). Catalysed by DNA (cytosine-5)-methyltransferase 1: Dnmt1 (110327329); DNA (cytosine-5)-methyltransferase 3: 110318038, 110318039, Dnmt3a (110324204).
(3) S-Adenosyl-L-homocysteine <=> L-Homocysteine. S-Adenosyl-L-homocysteine + H2O <=> Adenosine + L-Homocysteine (R00192, EC 3.13.2.1). Catalysed by adenosylhomocysteinase: Ahcyl2 (110315898), Ahcy (110317797), Ahcyl1 (110319779).
(4) L-Serine + L-Homocysteine <=> L-Cystathionine. L-Serine + L-Homocysteine <=> L-Cystathionine + H2O (R01290, EC 4.2.1.22). Catalysed by cystathionine beta-synthase: Cbs (110338180).

[Reaction sequence 51]
(1) IMP <=> N6-(1,2-Dicarboxyethyl)-AMP. GTP + IMP + L-Aspartate <=> GDP + Orthophosphate + N6-(1,2-Dicarboxyethyl)-AMP (R01135, EC 6.3.4.4). Catalysed by adenylosuccinate synthase: Adss2 (110321725), Adss1 (110324351).
(2) N6-(1,2-Dicarboxyethyl)-AMP <=> AMP. N6-(1,2-Dicarboxyethyl)-AMP <=> Fumarate + AMP (R01083, EC 4.3.2.2). Catalysed by adenylosuccinate lyase: Adsl.
(3) AMP => ADP. ATP + AMP <=> 2 ADP (R00127, EC 2.7.4.3). Catalysed by adenylate kinase: Ak1 (110318769), Ak8 (110319182), Ak5 (110320440), Ak4 (110323081), Ak2 (110323215), Ak7 (110324856), 110335474; adenylate kinase: Ak6 (110328836); adenylate/nucleoside-diphosphate kinase: Ak9. Alternatively: Nucleoside triphosphate + AMP <=> NDP + ADP (R00333, EC 2.7.4.10). Catalysed by nucleoside-triphosphate--adenylate kinase: Ak3 (110318595).
(4) ADP <=> ATP. ATP + NDP <=> ADP + Nucleoside triphosphate (R00331, EC 2.7.4.6). Catalysed by nucleoside-diphosphate kinase: Nme7, 110325635, Nme6, 110329056, 110331266, Nme3, Nme4; adenylate/nucleoside-diphosphate kinase: Ak9.

[Reaction sequence 52]
(1) 1-Phosphatidyl-D-myo-inositol <=> 1-Phosphatidyl-1D-myo-inositol 4-phosphate. ATP + 1-Phosphatidyl-D-myo-inositol <=> ADP + 1-Phosphatidyl-1D-myo-inositol 4-phosphate (R03361, EC 2.7.1.67). Catalysed by phosphatidylinositol 4-kinase A: Pi4ka (110329476); phosphatidylinositol 4-kinase type 2: Pi4k2a (110319827), Pi4k2b (110330647); phosphatidylinositol 4-kinase B: Pi4kb (110320392).
(2) 1-Phosphatidyl-1D-myo-inositol 4-phosphate <=> 1-Phosphatidyl-D-myo-inositol 4,5-bisphosphate. ATP + 1-Phosphatidyl-1D-myo-inositol 4-phosphate <=> ADP + 1-Phosphatidyl-D-myo-inositol 4,5-bisphosphate (R03469, EC 2.7.1.68). Catalysed by 1-phosphatidylinositol-4-phosphate 5-kinase: Pip5k1b (110316115), Pip5k1a (110320843), Pip5k1c (110326224); phosphatidylinositol-4-phosphate 5-kinase-like protein 1: Pip5kl1 (110319247).
(3) 1-Phosphatidyl-D-myo-inositol 4,5-bisphosphate <=> D-myo-Inositol 1,4,5-trisphosphate. 1-Phosphatidyl-D-myo-inositol 4,5-bisphosphate + H2O <=> D-myo-Inositol 1,4,5-trisphosphate + 1,2-Diacyl-sn-glycerol (R03435, EC 3.1.4.11). Catalysed by phosphatidylinositol phospholipase C, gamma-1: Plcg1 (110319649); phosphatidylinositol phospholipase C, delta: Plcd4 (110322413), Plcd1 (110328624), Plcd3 (110331704); phosphatidylinositol phospholipase C, beta: Plcb4 (110317815), Plcb2 (110318415), Plcb1 (110319646), Plcb3 (110336671); phosphatidylinositol phospholipase C, gamma-2: Plcg2 (110337392); phosphatidylinositol phospholipase C, epsilon: Plce1 (110320362); phosphatidylinositol phospholipase C, zeta: Plcz1 (110317052); phosphatidylinositol phospholipase C, eta: Plch1 (110320363), Plch2 (110323034).
(4) D-myo-Inositol 1,4,5-trisphosphate <=> 1D-myo-Inositol 1,3,4,5-tetrakisphosphate. ATP + D-myo-Inositol 1,4,5-trisphosphate <=> ADP + 1D-myo-Inositol 1,3,4,5-tetrakisphosphate (R03433, EC 2.7.1.127). Catalysed by 1D-myo-inositol-triphosphate 3-kinase: Itpka (110319506), Itpkb (110321516), Itpkc (110329076).

[Reaction sequence 53]
(1) 1D-myo-Inositol 1,3,4,5-tetrakisphosphate <=> 1D-myo-Inositol 1,3,4-trisphosphate. 1D-myo-Inositol 1,3,4,5-tetrakisphosphate + H2O <=> 1D-myo-Inositol 1,3,4-trisphosphate + Orthophosphate (R03430, EC 3.1.3.56). Catalysed by inositol polyphosphate 5-phosphatase INPP5A: Inpp5a (110320177); inositol polyphosphate 5-phosphatase INPP5J/K: Inpp5j (110330530), Inpp5k (110331673).
(2) 1D-myo-Inositol 1,3,4-trisphosphate <=> D-myo-Inositol 3,4-bisphosphate. 1D-myo-Inositol 1,3,4-trisphosphate + H2O <=> D-myo-Inositol 3,4-bisphosphate + Orthophosphate (R03427, EC 3.1.3.57). Catalysed by inositol polyphosphate 1-phosphatase: Inpp1 (110322195).
(3) D-myo-Inositol 3,4-bisphosphate <=> 1D-myo-Inositol 3-phosphate. D-myo-Inositol 3,4-bisphosphate + H2O <=> 1D-myo-Inositol 3-phosphate + Orthophosphate (R04372, EC 3.1.3.66). Catalysed by inositol polyphosphate-4-phosphatase: Inpp4a (110321244), Inpp4b (110337280).
(4) 1D-myo-Inositol 3-phosphate <=> myo-Inositol. 1D-myo-Inositol 3-phosphate + H2O <=> myo-Inositol + Orthophosphate (R01187, EC 3.1.3.25). Catalysed by myo-inositol-1(or 4)-monophosphatase: Impa1 (110320241), Impa2 (110333216).

[Reaction sequence 54]
(1) [Protein]-L-serine <=> (Xyl)1 (Ser)1. UDP-D-xylose + [Protein]-L-serine <=> UDP + G00154 (R05925, EC 2.4.2.26). Catalysed by protein xylosyltransferase: Xylt1 (110324603), Xylt2 (110331511).
(2) (Xyl)1 (Ser)1 <=> (Gal)1 (Xyl)1 (Ser)1. UDP-D-galactose + G00154 <=> UDP + G00155 (R05926, EC 2.4.1.133). Catalysed by xylosylprotein 4-beta-galactosyltransferase: B4galt7 (110333877).
(3) (Gal)1 (Xyl)1 (Ser)1 <=> (Gal)2 (Xyl)1 (Ser)1. UDP-D-galactose + G00155 <=> UDP + G00156 (R05927, EC 2.4.1.134). Catalysed by galactosylxylosylprotein 3-beta-galactosyltransferase: B3galt6 (110322882).
(4) (Gal)2 (Xyl)1 (Ser)1 <=> (Gal)2 (GlcA)1 (Xyl)1 (Ser)1. UDP-D-glucuronate + G00156 <=> UDP + G00157 (R05928, EC 2.4.1.135). Catalysed by galactosylgalactosylxylosylprotein 3-beta-glucuronosyltransferase 3: B3gat3 (110320357).

[Reaction sequence 55]
(1) L-Tryptophan <=> 5-Hydroxy-L-tryptophan. Tetrahydrobiopterin + L-Tryptophan + Oxygen <=> 5-Hydroxy-L-tryptophan + Dihydrobiopterin + H2O (R01814, EC 1.14.16.4). Catalysed by tryptophan 5-monooxygenase: Tph2 (110326744), Tph1 (110330199).
(2) 5-Hydroxy-L-tryptophan <=> Serotonin. 5-Hydroxy-L-tryptophan <=> Serotonin + CO2 (R02701, EC 4.1.1.28). Catalysed by aromatic-L-amino-acid/L-tryptophan decarboxylase: Ddc.
(3) Serotonin <=> N-Acetylserotonin. Acetyl-CoA + Serotonin <=> CoA + N-Acetylserotonin (R02911, EC 2.3.1.87). Catalysed by arylalkylamine N-acetyltransferase: Aanat (110332666).
(4) N-Acetylserotonin <=> Melatonin. S-Adenosyl-L-methionine + N-Acetylserotonin <=> S-Adenosyl-L-homocysteine + Melatonin (R03130, EC 2.1.1.4). Catalysed by acetylserotonin O-methyltransferase: Asmt (110315745).

[Reaction sequence 56 (genes listed for only part of it)]
(1) L-Histidine <=> Urocanate. L-Histidine <=> Urocanate + Ammonia (R01168, EC 4.3.1.3). Catalysed by histidine ammonia-lyase: Hal (110326641).
(2) Urocanate <=> 4-Imidazolone-5-propanoate. 4-Imidazolone-5-propanoate <=> Urocanate + H2O (R02914, EC 4.2.1.49). Catalysed by urocanate hydratase: Uroc1 (110316962).
(3) 4-Imidazolone-5-propanoate <=> N-Formimino-L-glutamate. 4-Imidazolone-5-propanoate + H2O <=> N-Formimino-L-glutamate (R02288, EC 3.5.2.7). Catalysed by imidazolonepropionase: Amdhd1 (110326127).
(4) N-Formimino-L-glutamate <=> N-Formyl-L-glutamate. Reaction R02286. No gene is listed for this step.
(5) N-Formyl-L-glutamate <=> L-Glutamate. Reaction R00525. No gene is listed for this step.
- Alternative to steps 4-5: N-Formimino-L-glutamate <=> L-Glutamate. 5-Formiminotetrahydrofolate + L-Glutamate <=> Tetrahydrofolate + N-Formimino-L-glutamate (R02287, EC 2.1.2.5). Catalysed by glutamate formiminotransferase / formiminotetrahydrofolate cyclodeaminase: Ftcd (110327010).

[Reaction sequence 57]
(1) Glycine + Lipoylprotein <=> [Protein]-S8-aminomethyldihydrolipoyllysine + CO2 (R03425, EC 1.4.4.2). Catalysed by glycine cleavage system P protein (glycine dehydrogenase): Gldc (110318132).
(2) [Protein]-S8-aminomethyldihydrolipoyllysine + Tetrahydrofolate <=> Dihydrolipoylprotein + 5,10-Methylenetetrahydrofolate + Ammonia (R04125, EC 2.1.2.10). Catalysed by glycine cleavage system T protein (aminomethyltransferase): Amt (110327854).
(3) Dihydrolipoylprotein <=> Lipoylprotein. Dihydrolipoylprotein + NAD+ <=> Lipoylprotein + NADH + H+ (R03815, EC 1.8.1.4). Catalysed by dihydrolipoyl dehydrogenase: Dld.
(4) From the substrate of step 2: Glycine + Tetrahydrofolate <=> Ammonia + 5,10-Methylenetetrahydrofolate. Glycine + Tetrahydrofolate + NAD+ <=> 5,10-Methylenetetrahydrofolate + Ammonia + CO2 + NADH + H+ (R01221, EC 1.4.1.27). Catalysed by glycine cleavage system P protein (glycine dehydrogenase): Gldc; dihydrolipoyl dehydrogenase: Dld; glycine cleavage system T protein (aminomethyltransferase): Amt; glycine cleavage system H protein: Gcsh (110337605).

[Reaction sequence 58]
(1) D-Galactose <=> alpha-D-Galactose (R10619, EC 5.1.3.3). Catalysed by aldose 1-epimerase: Galm (110335921).
(2) alpha-D-Galactose <=> alpha-D-Galactose 1-phosphate. ATP + alpha-D-Galactose <=> ADP + alpha-D-Galactose 1-phosphate (R01092, EC 2.7.1.6). Catalysed by galactokinase: Galk1 (110332770).
(3) alpha-D-Galactose 1-phosphate + UDP-glucose <=> UDP-alpha-D-galactose + D-Glucose 1-phosphate. UDP-glucose + alpha-D-Galactose 1-phosphate <=> D-Glucose 1-phosphate + UDP-alpha-D-galactose (R00955, EC 2.7.7.12). Catalysed by UDPglucose--hexose-1-phosphate uridylyltransferase: Galt (110338647).
(4) UDP-alpha-D-galactose <=> UDP-glucose. UDP-glucose <=> UDP-alpha-D-galactose (R00291, EC 5.1.3.2). Catalysed by UDP-glucose 4-epimerase: Gale (110323344).

[Reaction sequence 59]
(1) N-Acylsphingosine <=> Galactosylceramide. UDP-alpha-D-galactose + N-Acylsphingosine <=> UDP + Galactosylceramide (R01500, EC 2.4.1.47). Catalysed by ceramide galactosyltransferase: Ugt8 (110320435).
(2) Galactosylceramide <=> Sulfatide. 3'-Phosphoadenylyl sulfate + Galactosylceramide <=> Adenosine 3',5'-bisphosphate + Sulfatide (R04017, EC 2.8.2.11). Catalysed by galactosylceramide sulfotransferase: Gal3st1 (110330858).
(3) New starting compound: 1-Alkyl-2-acylglycerol <=> Galactosyl-1-alkyl-2-acylglycerol. 1-Alkyl-2-acylglycerol + UDP-alpha-D-galactose <=> Galactosyl-1-alkyl-2-acylglycerol + UDP (R10804, EC 2.4.1.47). Catalysed by ceramide galactosyltransferase: Ugt8.
(4) Galactosyl-1-alkyl-2-acylglycerol <=> Seminolipid. 3'-Phosphoadenylyl sulfate + Galactosyl-1-alkyl-2-acylglycerol <=> Adenosine 3',5'-bisphosphate + Seminolipid (R10805, EC 2.8.2.11). Catalysed by galactosylceramide sulfotransferase: Gal3st1.

[Reaction sequence 60 (genes listed for only part of it)]
(1) Dermatan sulfate <=> (GalNAc)2 (GlcA)1 (LIdoA)1 (S)3. Reaction R07820. No gene is listed for this step.
(2) (GalNAc)2 (GlcA)1 (LIdoA)1 (S)3 <=> (GalNAc)2 (GlcA)1 (LIdoA)1 (S)2. G13041 + H2O <=> G13042 + Sulfate (R07821, EC 3.1.6.13). Catalysed by iduronate 2-sulfatase: Ids.
(3) (GalNAc)2 (GlcA)1 (LIdoA)1 (S)2 <=> (GalNAc)2 (GlcA)1 (S)2. G13042 + H2O <=> G12336 + L-Iduronic acid (R07822, EC 3.2.1.76). Catalysed by L-iduronidase: Idua.
(4) (GalNAc)2 (GlcA)1 (S)2 <=> (GalNAc)2 (GlcA)1 (S)1. G12336 + H2O <=> G13043 + Sulfate (R07823, EC 3.1.6.12). Catalysed by arylsulfatase B: Arsb (110328948).
(5) (GalNAc)2 (GlcA)1 (S)1 <=> DWA-2. G13043 + H2O <=> DWA-2 + N-Acetylgalactosamine (R07824, EC 3.2.1.35). Catalysed by hyaluronoglucosaminidase: 110317111, 110317225, 110317269, 110317392, Hyal1 (110327584), Hyal3 (110327585), Hyal2 (110327750).

[Reaction sequence 61]
(1) Acetyl-CoA <=> Malonyl-CoA. ATP + Acetyl-CoA + HCO3- <=> ADP + Orthophosphate + Malonyl-CoA (R00742, EC 6.4.1.2). Catalysed by acetyl-CoA carboxylase / biotin carboxylase 2: Acacb (110312771); acetyl-CoA carboxylase / biotin carboxylase 1: Acaca (110331113).
(2) Malonyl-CoA <=> Malonyl-[acyl-carrier protein]. Malonyl-CoA + Acyl-carrier protein <=> CoA + Malonyl-[acyl-carrier protein] (R01626, EC 2.3.1.39, 2.3.1.85). Catalysed by [acyl-carrier-protein] S-malonyltransferase: Mcat (110335005); fatty acid synthase, animal type: Fasn.
(3) From the substrate of step 1: Acetyl-CoA <=> Acetyl-[acyl-carrier protein]. Acetyl-CoA + Acyl-carrier protein <=> CoA + Acetyl-[acyl-carrier protein] (R01624, EC 2.3.1.85). Catalysed by fatty acid synthase, animal type: Fasn.
(4) Acetyl-[acyl-carrier protein] + Malonyl-[acyl-carrier protein] <=> Acetoacetyl-[acp]. Reaction R04355 (Fasn, Oxsm), as in step 1 of reaction sequence 1.

[Reaction sequence 62]
(1) sn-Glycerol 3-phosphate <=> 1-Acyl-sn-glycerol 3-phosphate. sn-Glycerol 3-phosphate + Acyl-CoA <=> 1-Acyl-sn-glycerol 3-phosphate + CoA (R00851, EC 2.3.1.15). Catalysed by glycerol-3-phosphate O-acyltransferase 1/2: Gpam (110318426), Gpat2 (110319061); glycerol-3-phosphate O-acyltransferase 3/4: Gpat3 (110330566), Gpat4 (110336485).
(2) 1-Acyl-sn-glycerol 3-phosphate <=> Phosphatidate. Phosphatidate + CoA <=> 1-Acyl-sn-glycerol 3-phosphate + Acyl-CoA (R02241, EC 2.3.1.51). Catalysed by lysophosphatidate acyltransferase: Agpat2 (110319070), Agpat1 (110335367); lysocardiolipin and lysophospholipid acyltransferase: Lclat1 (110335768); lysophospholipid acyltransferase 1/2: Mboat2 (110324309), Mboat1 (110333871); lysophosphatidic acid acyltransferase / lysophosphatidylinositol acyltransferase: Agpat3 (110326416), Agpat4 (110338206); lysophosphatidiate acyltransferase: Agpat5 (110336535).
(3) Phosphatidate <=> 1,2-Diacyl-sn-glycerol. Phosphatidate + H2O <=> 1,2-Diacyl-sn-glycerol + Orthophosphate (R02239, EC 3.1.3.4). Catalysed by phospholipid phosphatase: Plpp3 (110323294), Plpp2 (110326500), Plpp1 (110328777); phosphatidate phosphatase LPIN: Lpin3 (110318226), Lpin1 (110324147), Lpin2 (110335439).
(4) 1,2-Diacyl-sn-glycerol <=> Triacylglycerol. Triacylglycerol + CoA <=> 1,2-Diacyl-sn-glycerol + Acyl-CoA (R02251, EC 2.3.1.20). Catalysed by diacylglycerol O-acyltransferase 1: Dgat1 (110334746); diacylglycerol O-acyltransferase 2: Dgat2 (110327696); 2-acylglycerol O-acyltransferase 3: Mogat3 (110313167).

[Reaction sequence 63]
(1) D-Fructose 6-phosphate <=> D-Glucosamine 6-phosphate. L-Glutamine + D-Fructose 6-phosphate <=> L-Glutamate + D-Glucosamine 6-phosphate (R00768, EC 2.6.1.16). Catalysed by glutamine---fructose-6-phosphate transaminase (isomerizing): Gfpt1 (110316859), Gfpt2 (110331440).
(2) D-Glucosamine 6-phosphate <=> N-Acetyl-D-glucosamine 6-phosphate. Acetyl-CoA + D-Glucosamine 6-phosphate <=> CoA + N-Acetyl-D-glucosamine 6-phosphate (R02058, EC 2.3.1.4). Catalysed by glucosamine-phosphate N-acetyltransferase: Gnpnat1 (110325660).
(3) N-Acetyl-D-glucosamine 6-phosphate <=> N-Acetyl-alpha-D-glucosamine 1-phosphate (R08193, EC 5.4.2.3). Catalysed by phosphoacetylglucosamine mutase: Pgm3 (110327188).
(4) N-Acetyl-alpha-D-glucosamine 1-phosphate <=> UDP-N-acetyl-alpha-D-glucosamine. UTP + N-Acetyl-alpha-D-glucosamine 1-phosphate <=> Diphosphate + UDP-N-acetyl-alpha-D-glucosamine (R00416, EC 2.7.7.23). Catalysed by UDP-N-acetylglucosamine/UDP-N-acetylgalactosamine diphosphorylase: Uap1l1 (110318548), Uap1 (110321261).

[Reaction sequence 64]
(1) L-Ornithine <=> L-Glutamate 5-semialdehyde. L-Ornithine + 2-Oxoglutarate <=> L-Glutamate 5-semialdehyde + L-Glutamate (R00667, EC 2.6.1.13). Catalysed by ornithine--oxo-acid transaminase: Oat (110321867).
(2) L-Glutamate 5-semialdehyde <=> (S)-1-Pyrroline-5-carboxylate. L-Glutamate 5-semialdehyde <=> (S)-1-Pyrroline-5-carboxylate + H2O (R03314). Non-enzymatic.
(3) (S)-1-Pyrroline-5-carboxylate <=> L-Proline. L-Proline + NAD+ <=> (S)-1-Pyrroline-5-carboxylate + NADH + H+ (R01248, EC 1.5.1.2). Catalysed by pyrroline-5-carboxylate reductase: Pycr2 (110321594), Pycr1 (110332161), Pycr3 (110334969). Alternatively: L-Proline + NADP+ <=> (S)-1-Pyrroline-5-carboxylate + NADPH + H+ (R01251, EC 1.5.1.2). Catalysed by pyrroline-5-carboxylate reductase: Pycr2, Pycr1, Pycr3.
(4) L-Proline <=> (S)-1-Pyrroline-5-carboxylate. L-Proline + Quinone <=> (S)-1-Pyrroline-5-carboxylate + Hydroquinone (R01253, EC 1.5.5.2). Catalysed by proline dehydrogenase: Prodh (110329890).

[Reaction sequence 65]
(1) C22970 <=> C22971. C22970 + H2O <=> C22971 + Hexadecanoic acid (R13398, EC 3.-.-.-). Catalysed by GPI inositol-deacylase: Pgap1 (110321663).
(2) C22971 <=> C22963. C22971 + H2O <=> C22963 + Ethanolamine phosphate (R13399, EC 3.1.-.-). Catalysed by ethanolamine phosphate phosphodiesterase: Mppe1 (110332898).
(3) C22963 <=> C22964. C22963 + H2O <=> C22964 + Unsaturated fatty acid (R13394, EC 3.1.1.-). Catalysed by post-GPI attachment to proteins factor 3: Pgap3 (110332334).
(4) C22964 <=> C22965. C22964 + Stearoyl-CoA <=> C22965 + CoA (R13396, EC 2.3.1.-). Catalysed by post-GPI attachment to proteins factor 2: Pgap2 (110320374).

[Reaction sequence 66]
(1) 3-Phospho-D-glycerate <=> 3-Phosphonooxypyruvate. 3-Phospho-D-glycerate + NAD+ <=> 3-Phosphonooxypyruvate + NADH + H+ (R01513, EC 1.1.1.95). Catalysed by D-3-phosphoglycerate dehydrogenase / 2-oxoglutarate reductase: Phgdh (110320055).
(2) 3-Phosphonooxypyruvate <=> O-Phospho-L-serine. O-Phospho-L-serine + 2-Oxoglutarate <=> 3-Phosphonooxypyruvate + L-Glutamate (R04173, EC 2.6.1.52). Catalysed by phosphoserine aminotransferase: Psat1 (110321220).
(3) O-Phospho-L-serine <=> L-Serine. O-Phospho-L-serine + H2O <=> L-Serine + Orthophosphate (R00582, EC 3.1.3.3). Catalysed by phosphoserine phosphatase: Psph (110313215).

[Reaction sequence 67]
(1) L-Glutamate <=> 4-Aminobutanoate. L-Glutamate <=> 4-Aminobutanoate + CO2 (R00261, EC 4.1.1.15). Catalysed by glutamate decarboxylase: Gad1 (110317896), Gad2 (110318146), 110326820.
(2) 4-Aminobutanoate <=> Succinate semialdehyde. 4-Aminobutanoate + 2-Oxoglutarate <=> Succinate semialdehyde + L-Glutamate (R01648, EC 2.6.1.19). Catalysed by 4-aminobutyrate aminotransferase / (S)-3-amino-2-methylpropionate transaminase: Abat (110329563).
(3) Succinate semialdehyde <=> Succinate. Succinate semialdehyde + NAD+ + H2O <=> Succinate + NADH + H+ (R00713, EC 1.2.1.24). Catalysed by succinate-semialdehyde dehydrogenase: Aldh5a1 (110333905).

[Reaction sequence 68]
(1) Dimethylallyl diphosphate + Isopentenyl diphosphate <=> Geranyl diphosphate. Dimethylallyl diphosphate + Isopentenyl diphosphate <=> Diphosphate + Geranyl diphosphate (R01658, EC 2.5.1.1). Catalysed by farnesyl diphosphate synthase: Fdps (110319996); geranylgeranyl diphosphate synthase, type III: Ggps1 (110333828).
(2) Geranyl diphosphate + Isopentenyl diphosphate <=> trans,trans-Farnesyl diphosphate. Geranyl diphosphate + Isopentenyl diphosphate <=> Diphosphate + trans,trans-Farnesyl diphosphate (R02003, EC 2.5.1.10). Catalysed by farnesyl diphosphate synthase: Fdps; geranylgeranyl diphosphate synthase, type III: Ggps1.
(3) trans,trans-Farnesyl diphosphate + Isopentenyl diphosphate <=> Geranylgeranyl diphosphate. trans,trans-Farnesyl diphosphate + Isopentenyl diphosphate <=> Diphosphate + Geranylgeranyl diphosphate (R02061, EC 2.5.1.29). Catalysed by geranylgeranyl diphosphate synthase, type III: Ggps1.

[Reaction sequence 69]
(1) 1D-myo-Inositol 1,3,4-trisphosphate <=> 1D-myo-Inositol 1,3,4,6-tetrakisphosphate. ATP + 1D-myo-Inositol 1,3,4-trisphosphate <=> ADP + 1D-myo-Inositol 1,3,4,6-tetrakisphosphate (R03429, EC 2.7.1.159). Catalysed by inositol-1,3,4-trisphosphate 5/6-kinase / inositol-tetrakisphosphate 1-kinase: Itpk1 (110324479).
(2) 1D-myo-Inositol 1,3,4,6-tetrakisphosphate <=> 1D-myo-Inositol 1,3,4,5,6-pentakisphosphate. ATP + 1D-myo-Inositol 1,3,4,6-tetrakisphosphate <=> ADP + 1D-myo-Inositol 1,3,4,5,6-pentakisphosphate (R03478, EC 2.7.1.140). Catalysed by inositol-polyphosphate multikinase: Ipmk (110326626).
(3) 1D-myo-Inositol 1,3,4,5,6-pentakisphosphate <=> Phytic acid. Phytic acid + ADP <=> 1D-myo-Inositol 1,3,4,5,6-pentakisphosphate + ATP (R05202, EC 2.7.1.158). Catalysed by inositol-pentakisphosphate 2-kinase: Ippk (110334164).

[Reaction sequence 70]
(1) (Gal)2 (GlcA)1 (Xyl)1 (Ser)1 <=> (Gal)2 (GalNAc)1 (GlcA)1 (Xyl)1 (Ser)1. UDP-N-acetyl-D-galactosamine + G00157 <=> UDP + G00158 (R05929, EC 2.4.1.174). Catalysed by chondroitin sulfate N-acetylgalactosaminyltransferase 1/2: Csgalnact2 (110315909), Csgalnact1 (110336490).
(2) (Gal)2 (GalNAc)1 (GlcA)1 (Xyl)1 (Ser)1 <=> (Gal)2 (GalNAc)1 (GlcA)2 (Xyl)1 (Ser)1. UDP-D-glucuronate + G00158 <=> UDP + G00159 (R05931, EC 2.4.1.226). Catalysed by chondroitin polymerizing factor: Chpf (110321900); chondroitin polymerizing factor 2: Chpf2 (110317299); chondroitin sulfate synthase: Chsy1 (110320892), Chsy3 (110333105).
(3) (Gal)2 (GalNAc)1 (GlcA)2 (Xyl)1 (Ser)1 <=> (Gal)2 (GalNAc)2 (GlcA)2 (Xyl)1 (Ser)1. UDP-N-acetyl-D-galactosamine + G00159 <=> UDP + G00160 (R05932, EC 2.4.1.175). Catalysed by chondroitin polymerizing factor: Chpf; chondroitin sulfate synthase: Chsy1, Chsy3.

[Reaction sequence 71]
(1) (Gal)2 (GlcA)1 (Xyl)1 (Ser)1 <=> (Gal)2 (GlcA)1 (GlcNAc)1 (Xyl)1 (Ser)1. UDP-N-acetyl-D-glucosamine + G00157 <=> UDP + G00162 (R05930, EC 2.4.1.223). Catalysed by alpha-1,4-N-acetylglucosaminyltransferase EXTL2: Extl2 (110320549); alpha-1,4-N-acetylglucosaminyltransferase EXTL3: Extl3 (110325330).
(2) (Gal)2 (GlcA)1 (GlcNAc)1 (Xyl)1 (Ser)1 <=> (Gal)2 (GlcA)2 (GlcNAc)1 (Xyl)1 (Ser)1. UDP-D-glucuronate + G00162 <=> UDP + G00163 (R05935, EC 2.4.1.225). Catalysed by glucuronyl/N-acetylglucosaminyl transferase EXT1: Ext1 (110334870); glucuronyl/N-acetylglucosaminyl transferase EXT2: Ext2 (110317782).
(3) (Gal)2 (GlcA)2 (GlcNAc)1 (Xyl)1 (Ser)1 <=> (Gal)2 (GlcA)2 (GlcNAc)2 (Xyl)1 (Ser)1. UDP-N-acetyl-D-glucosamine + G00163 <=> UDP + G00164 (R05936, EC 2.4.1.224). Catalysed by alpha-1,4-N-acetylglucosaminyltransferase EXTL1: Extl1 (110323450); alpha-1,4-N-acetylglucosaminyltransferase EXTL3: Extl3.

[Reaction sequence 72]
(1) L-Arginine <=> Guanidinoacetate. L-Arginine + Glycine <=> L-Ornithine + Guanidinoacetate (R00565, EC 2.1.4.1). Catalysed by glycine amidinotransferase: Gatm (110318211).
(2) Guanidinoacetate <=> Creatine. S-Adenosyl-L-methionine + Guanidinoacetate <=> S-Adenosyl-L-homocysteine + Creatine (R01883, EC 2.1.1.2). Catalysed by guanidinoacetate N-methyltransferase: Gamt (110326803).
(3) Creatine <=> Phosphocreatine. ATP + Creatine <=> ADP + Phosphocreatine (R01881, EC 2.7.3.2). Catalysed by creatine kinase: Ckmt1a (110317675), Ckb (110324177), Ckmt2 (110329043), Ckm (110336728).
(4) Phosphocreatine <=> Creatinine. Phosphocreatine <=> Creatinine + Orthophosphate (R07420). Non-enzymatic.

[Reaction sequence 73]
(1) Cholic acid <=> Choloyl-CoA. ATP + Cholic acid + CoA <=> AMP + Diphosphate + Choloyl-CoA (R02794, EC 6.2.1.7). Catalysed by solute carrier family 27 (fatty acid transporter), member 5: Slc27a5 (110336881).
(2) Choloyl-CoA <=> Taurocholate. Choloyl-CoA + Taurine <=> CoA + Taurocholate (R03720, EC 2.3.1.65). Catalysed by bile acid-CoA:amino acid N-acyltransferase: Baat (110323775), 110323900.
(3) From the product of step 1: Choloyl-CoA <=> Glycocholate. Choloyl-CoA + Glycine <=> CoA + Glycocholate (R03718, EC 2.3.1.65). Catalysed by bile acid-CoA:amino acid N-acyltransferase: Baat, 110323900.

[Reaction sequence 74]
(1) L-Glutamate <=> L-Glutamyl 5-phosphate. ATP + L-Glutamate <=> ADP + L-Glutamyl 5-phosphate (R00239, EC 2.7.2.11). Catalysed by delta-1-pyrroline-5-carboxylate synthetase: Aldh18a1 (110338028).
(2) L-Glutamyl 5-phosphate <=> L-Glutamate 5-semialdehyde. L-Glutamate 5-semialdehyde + Orthophosphate + NADP+ <=> L-Glutamyl 5-phosphate + NADPH + H+ (R03313, EC 1.2.1.41). Catalysed by delta-1-pyrroline-5-carboxylate synthetase: Aldh18a1.
(3) L-Glutamate 5-semialdehyde <=> (S)-1-Pyrroline-5-carboxylate. L-Glutamate 5-semialdehyde <=> (S)-1-Pyrroline-5-carboxylate + H2O (R03314). Non-enzymatic.
(4) (S)-1-Pyrroline-5-carboxylate <=> L-Proline. Reaction R01251 (Pycr2, Pycr1, Pycr3), as in step 3 of reaction sequence 64.

[Reaction sequence 75]
(1) Triacylglycerol <=> 1,2-Diacyl-sn-glycerol. Triacylglycerol + H2O <=> 1,2-Diacyl-sn-glycerol + Fatty acid (R02250, EC 3.1.1.3). Catalysed by bile salt-stimulated lipase: Cel (110319050); patatin-like phospholipase domain-containing protein 3: Pnpla3 (110335319); pancreatic triacylglycerol lipase: Pnlip (110331269); pancreatic lipase-related protein 1: Pnliprp1 (110327335); pancreatic lipase-related protein 2: 110329962; gastric triacylglycerol lipase: Lipf (110316950), 110317969; patatin-like phospholipase domain-containing protein 2: Pnpla2 (110322307); hepatic triacylglycerol lipase: Lipc (110328165); endothelial lipase: Lipg (110333215).
(2) 1,2-Diacyl-sn-glycerol <=> 1-Acylglycerol. 1,2-Diacyl-sn-glycerol + H2O <=> 1-Acylglycerol + Fatty acid (R02687, EC 3.1.1.3). Catalysed by bile salt-stimulated lipase: Cel; patatin-like phospholipase domain-containing protein 3: Pnpla3; pancreatic triacylglycerol lipase: Pnlip; pancreatic lipase-related protein 1: Pnliprp1; pancreatic lipase-related protein 2: 110329962; gastric triacylglycerol lipase: Lipf, 110317969; patatin-like phospholipase domain-containing protein 2: Pnpla2; hepatic triacylglycerol lipase: Lipc; endothelial lipase: Lipg.
(3) 1-Acylglycerol <=> Glycerol. 1-Acylglycerol + H2O <=> Glycerol + Fatty acid (R01351, EC 3.1.1.23). Catalysed by acylglycerol lipase: Mgll (110314947); abhydrolase domain-containing protein 16A: Abhd16a (110335442).

[Reaction sequence 76]
(1) Propanoyl-CoA <=> (S)-Methylmalonyl-CoA. ATP + Propanoyl-CoA + HCO3- <=> ADP + Orthophosphate + (S)-Methylmalonyl-CoA (R01859, EC 6.4.1.3). Catalysed by propionyl-CoA carboxylase alpha subunit: Pcca (110325271); propionyl-CoA carboxylase beta subunit: Pccb (110327231).
(2) (S)-Methylmalonyl-CoA <=> (R)-Methylmalonyl-CoA. (R)-Methylmalonyl-CoA <=> (S)-Methylmalonyl-CoA (R02765, EC 5.1.99.1). Catalysed by methylmalonyl-CoA/ethylmalonyl-CoA epimerase: Mcee (110333808).
(3) (R)-Methylmalonyl-CoA <=> Succinyl-CoA (R00833, EC 5.4.99.2). Catalysed by methylmalonyl-CoA mutase: Mmut (110335559).

[Reaction sequence 77]
(1) Choline <=> Betaine aldehyde. Choline + Acceptor <=> Betaine aldehyde + Reduced acceptor (R01025, EC 1.1.99.1). Catalysed by choline dehydrogenase: Chdh (110325976).
(2) Betaine aldehyde <=> Betaine. Betaine aldehyde + NAD+ + H2O <=> Betaine + NADH + 2 H+ (R02565, EC 1.2.1.8). Catalysed by aldehyde dehydrogenase family 7 member A1: Aldh7a1. Alternatively: Betaine aldehyde + NADP+ + H2O <=> Betaine + NADPH + 2 H+ (R02566, EC 1.2.1.8). Catalysed by aldehyde dehydrogenase family 7 member A1: Aldh7a1.

[Reaction sequence 78]
(1) Lactosylceramide <=> GM3. CMP-N-acetylneuraminate + Lactosylceramide <=> CMP + GM3 (R05937, EC 2.4.3.9). Catalysed by lactosylceramide alpha-2,3-sialyltransferase (sialyltransferase 9): St3gal5 (110316218).
(2) GM3 <=> GD3. CMP-N-acetylneuraminate + GM3 <=> CMP + GD3 (R05940, EC 2.4.3.8). Catalysed by alpha-N-acetylneuraminate alpha-2,8-sialyltransferase (sialyltransferase 8A): St8sia1 (110316454).

This pathway is Metabolic pathways - Mus pahari (shrew mouse).
KEGG pathway mpah01100
